Arabidopsis (sysbiolux/ISB705MetabolicNetworkModeling): Fructose and mannose metabolism
Organism: Arabidopsis thaliana
15 reactions and 55 genes.
The model file names no subsystems; reactions are grouped by the subsystem or pathway that their identifiers have in BiGG, VMH, KEGG or MetaCyc, so a group may be only a fragment of its pathway.

reaction | equation | compartment | EC | gene rule | PMID
GDP-mannose 4,6-hydro-lyase | H2O + GDP-4-dehydro-6-deoxy-D-mannose → GDP-mannose | cytoplasm | - | MUR1 or GMD1 | -
GDP:D-mannose-1-phosphate guanylyltransferase | Orthophosphate + GDP-mannose ⇌ H+ + GDP + D-Mannose 1-phosphate | cytoplasm | - | CYT1 or AT3G55590 | -
D-Mannose 6-phosphate 1,6-phosphomutase | D-Mannose 1-phosphate ⇌ D-Mannose 6-phosphate | cytoplasm | - | PMM | -
ATP:D-mannose 6-phosphotransferase | 2 H+ + ADP + D-Mannose 6-phosphate → ATP + D-Mannose | cytoplasm | - | - | -
D-mannose-6-phosphate aldose-ketose-isomerase | beta-D-Fructose 6-phosphate ⇌ D-Mannose 6-phosphate | cytoplasm | - | DIN9 and MEE31 | -
carbonate hydro-lyase (carbon-dioxide-forming); | GDP-mannose → GDP + Mannoglycan | cytoplasm | - | CALS1 or AT1G11880 or AT1G14070 or FUT6 or EBS3 or EBS1 or FUT13 or AT1G78800 or FUT2 or CALS5 or FUT10 or FUT5 or LEW3 or AT2G44660 or GAUT9 or QUA1 or SQD2 or ALG10 or AT5G14850 or PNT1 or AT5G38460 | -
diphosphate:beta-D-fructose-6-phosphate 1-phosphotransferase | H+ + Orthophosphate + beta-D-Fructose 1,6-bisphosphate ⇌ Diphosphate + beta-D-Fructose 6-phosphate | cytoplasm | - | ((AT1G12000 and MEE51) and AT1G76550) or AT1G20950 | -
ATP:D-fructose 6-phosphotransferase | 2 H+ + ADP + beta-D-Fructose 6-phosphate → ATP + D-Fructose | cytoplasm | - | AT1G06030 or AT1G66430 or (AT2G31390 and AT5G51830 and AT5G51830) or AT3G59480 or AT4G10260 or HXK3 or HXK2 or HXK1 or HKL3 | -
D-Glucitol:NAD+ 2-oxidoreductase | H+ + NADH + D-Fructose ⇌ NAD+ + D-Sorbitol | cytoplasm | - | - | -
trans-Cinnamate:CoA ligase (AMP-forming) | 2-Dehydro-3-deoxy-L-rhamnonate ⇌ Pyruvate + (S)-Lactaldehyde | cytoplasm | - | HPL1 | -
D-Fructose 1-phosphate D-glyceraldehyde-3-phosphate-lyase | D-Glyceraldehyde + Glycerone phosphate ⇌ D-Fructose 1-phosphate | cytoplasm | - | PDE345 and FBA1 and FBA6 and FBA8 and FBA7 and FBA5 and FBA2 and FBA4 | -
D-Fructose-2,6-bisphosphate 2-phosphohydrolase | H2O + beta-D-Fructose 2,6-bisphosphate → Orthophosphate + beta-D-Fructose 6-phosphate | cytoplasm | - | F2KP | -
ATP:D-fructose-6-phosphate 2-phosphotransferase | 2 H+ + ADP + beta-D-Fructose 2,6-bisphosphate → ATP + beta-D-Fructose 6-phosphate | cytoplasm | - | F2KP | -
GDP-L-fucose:NADP+ 4-oxidoreductase (3,5-epimerizing) | H+ + NADPH + GDP-4-dehydro-6-deoxy-D-mannose → NADP+ + GDP-L-fucose | cytoplasm | - | GER2 or GER1 | -
bromoxynil,NADPH:oxygen oxidoreductase | 4 H+ + Oxygen + NADPH + 3,5-Dibromo-4-hydroxybenzonitrile → H2O + NADP+ + Hydrogen cyanide + 2,6-Dibromohydroquinone | cytoplasm | - | SQP2 | -

Genes: AT1G06030, AT1G66430, AT2G31390, AT5G51830, AT3G59480, AT4G10260, HXK3, HXK2, HXK1, HKL3, CYT1, AT3G55590, MUR1, GMD1, PMM, DIN9, MEE31, AT1G12000, MEE51, AT1G76550, AT1G20950, HPL1, PDE345, FBA1, FBA6, FBA8, FBA7, FBA5, FBA2, FBA4, F2KP, GER2, GER1, SQP2, CALS1, AT1G11880, AT1G14070, FUT6, EBS3, EBS1, FUT13, AT1G78800, FUT2, CALS5, FUT10, FUT5, LEW3, AT2G44660, GAUT9, QUA1, SQD2, ALG10, AT5G14850, PNT1, AT5G38460